Valine, leucine, and isoleucine metabolism in Escherichia coli P0304816 11
Subsystem of AGORA2 Escherichia coli P0304816 11, a genome-scale metabolic model of Escherichia coli P0304816 11, version 2.01. It holds 29 reactions and 28 genes.

1. acyl-CoA dehydrogenase (Isobutiryl-CoA), EC 1.3.8.1
   2 isobutyryl-CoA(4-) + O2 => 2 2-Methylprop-2-enoyl-CoA + 2 Water  (cytosol)
   Genes: ECP030481611_RS03425

2. dihydroxy-acid dehydratase (2,3-dihydroxy-3-methylbutanoate), EC 4.2.1.9
   (R)-2,3-Dihydroxy-3-methylbutanoate => 3-methyl-2-oxobutanoate + Water  (cytosol)
   Genes: 1116187.3.4441.peg

3. 3-methyl-2-oxobutanoate synthase, EC 2.3.3.13, 4.1.3.12
   3-Carboxy-3-hydroxy-4-methylpentanoate + Coenzyme A + proton <=> 3-methyl-2-oxobutanoate + Acetyl-CoA + Water  (cytosol)
   Genes: 1116187.3.466.peg

4. Valine Transaminase, EC 2.6.1.42, 2.6.1.6
   2-Oxoglutarate + L-valine <=> 3-methyl-2-oxobutanoate + L-glutamate  (cytosol)
   Genes: 1116187.3.4440_18.peg

5. Valine-pyruvate aminotransferase, reversible, EC 2.6.1.66
   Pyruvate + L-valine <=> 3-methyl-2-oxobutanoate + L-alanine  (cytosol)
   Genes: 1116187.3.426.peg

6. Isoleucine Transaminase, EC 2.6.1.42
   2-Oxoglutarate + L-isoleucine <=> 3-methyl-2-oxopentanoate + L-glutamate  (cytosol)
   Genes: 1116187.3.4440_18.peg

7. 2-oxoisovalerate dehydrogenase (acylating; 3-methyl-2-oxopentanoate), EC 1.2.1.25
   3-methyl-2-oxopentanoate + Coenzyme A + Nicotinamide adenine dinucleotide => 2-methylbutanoyl-CoA(4-) + Carbon dioxide + Nicotinamide adenine dinucleotide - reduced  (cytosol)

8. (S)-2-methylbutanoyl-CoA:oxygen 2,3-oxidoreductase, EC 1.3.8.1
   2 2-methylbutanoyl-CoA(4-) + O2 => 2 2-methylcrotonoyl-CoA(4-) + 2 Water  (cytosol)
   Genes: ECP030481611_RS03425

9. Leucine Transaminase, EC 2.6.1.42, 2.6.1.6, 2.6.1.67
   2-Oxoglutarate + L-leucine <=> 4-methyl-2-oxopentanoate + L-glutamate  (cytosol)
   Genes: 1116187.3.4440_18.peg

10. 2-oxoisovalerate dehydrogenase (acylating; 4-methyl-2-oxopentaoate), EC 1.2.1.25
   4-methyl-2-oxopentanoate + Coenzyme A + Nicotinamide adenine dinucleotide <=> Carbon dioxide + Isovaleryl-CoA + Nicotinamide adenine dinucleotide - reduced  (cytosol)

11. 3 hydroxyisobutyrate dehydrogenase, EC 1.1.1.31
   3-hydroxy-2-methylpropanoate + Nicotinamide adenine dinucleotide => 2-methyl-3-oxopropanoate + proton + Nicotinamide adenine dinucleotide - reduced  (cytosol)
   Genes: ECP030481611_RS23060 or ECP030481611_RS15250

12. (2R,3S)-3-methylmalate:NAD+ oxidoreductase
   D-erythro-3-Methylmalate + Nicotinamide adenine dinucleotide => 2-Oxobutanoate + Carbon dioxide + Nicotinamide adenine dinucleotide - reduced  (cytosol)
   Genes: 1116187.3.465.peg

13. (S)-2-Aceto-2-hydroxybutanoate pyruvate-lyase (carboxylating), EC 2.2.1.6
   2-Oxobutanoate + Hydroxy ethyl Thiamin diphosphate <=> (S)-2-Aceto-2-hydroxybutanoate + Thiamine diphosphate  (cytosol)
   Genes: 1116187.3.4346_7.peg or 1116187.3.4347_6.peg or 1116187.3.4438_6.peg or 1116187.3.4439_7.peg or 1116187.3.471_6.peg or 1116187.3.472_7.peg

14. (S)-2-Aceto-2-hydroxybutanoate isomerase, EC 1.1.1.86, 5.4.99.3
   (S)-2-Aceto-2-hydroxybutanoate <=> (R)-3-Hydroxy-3-methyl-2-oxopentanoate  (cytosol)
   Genes: ECP030481611_RS22665

15. (R)-2,3-Dihydroxy-3-methylpentanoate:NADP+ oxidoreductase, EC 1.1.1.86
   (R)-2,3-Dihydroxy-3-methylpentanoate + Nicotinamide adenine dinucleotide phosphate <=> (R)-3-Hydroxy-3-methyl-2-oxopentanoate + proton + Nicotinamide adenine dinucleotide phosphate - reduced  (cytosol)
   Genes: ECP030481611_RS22665

16. ketol-acid reductoisomerase (2-Acetolactate), EC 1.1.1.86
   (S)-2-Aceto-2-hydroxybutanoate + proton + Nicotinamide adenine dinucleotide phosphate - reduced <=> (R)-2,3-Dihydroxy-3-methylpentanoate + Nicotinamide adenine dinucleotide phosphate  (cytosol)
   Genes: 1116187.3.4444.peg

17. Dihydroxy-acid dehydratase (2,3-dihydroxy-3-methylpentanoate), EC 4.2.1.9
   (R)-2,3-Dihydroxy-3-methylpentanoate => 3-methyl-2-oxopentanoate + Water  (cytosol)
   Genes: 1116187.3.4441.peg

18. pyruvatethiamin diphosphate acetaldehydetransferase, EC 2.2.1.6
   proton + Pyruvate + Thiamine diphosphate => Carbon dioxide + Hydroxy ethyl Thiamin diphosphate  (cytosol)
   Genes: ((ECP030481611_RS22635 or ECP030481611_RS22130 or ECP030481611_RS02535) and (ECP030481611_RS02540 or ECP030481611_RS22125 or ECP030481611_RS22640)) or ECP030481611_RS02720

19. 2-Acetolactate pyruvate-lyase (carboxylating), EC 2.2.1.6
   (S)-2-Acetolactate + Thiamine diphosphate <=> Hydroxy ethyl Thiamin diphosphate + Pyruvate  (cytosol)
   Genes: 1116187.3.4346_7.peg or 1116187.3.4347_6.peg or 1116187.3.4438_6.peg or 1116187.3.4439_7.peg or 1116187.3.471_6.peg or 1116187.3.472_7.peg

20. Lipoamide synthase, EC 1.2.4.1
   S-Acetyldihydrolipoamide + Thiamine diphosphate => Hydroxy ethyl Thiamin diphosphate + lipoamide  (cytosol)
   Genes: ECP030481611_RS02720

21. 3-isopropylmalate dehydrogenase (EC 1.1.1.85)
   3-Carboxy-2-hydroxy-4-methylpentanoate + Nicotinamide adenine dinucleotide <=> 3-Carboxy-4-methyl-2-oxopentanoate + proton + Nicotinamide adenine dinucleotide - reduced  (cytosol)
   Genes: 1116187.3.465.peg

22. 2-Oxo-4-methyl-3-carboxypentanoate decarboxylation, EC 1.1.1.85
   3-Carboxy-4-methyl-2-oxopentanoate + proton => 4-methyl-2-oxopentanoate + Carbon dioxide  (cytosol)

23. 3-isopropylmalate dehydratase, EC 4.2.1.33
   3-Carboxy-2-hydroxy-4-methylpentanoate <=> 2-Isopropylmaleate + Water  (cytosol)
   Genes: 1116187.3.463_16.peg or 1116187.3.464_15.peg

24. 2-isopropylmalate hydratase, EC 4.2.1.33
   2-Isopropylmaleate + Water <=> 3-Carboxy-3-hydroxy-4-methylpentanoate  (cytosol)
   Genes: 1116187.3.463_16.peg or 1116187.3.464_15.peg

25. ketol-acid reductoisomerase (2,3-dihydroxy-3-methylbutanoate), EC 1.1.1.86
   (R)-2,3-Dihydroxy-3-methylbutanoate + Nicotinamide adenine dinucleotide phosphate <=> (S)-2-Acetolactate + proton + Nicotinamide adenine dinucleotide phosphate - reduced  (cytosol)
   Genes: 1116187.3.4444.peg

26. (S)-2-Acetolactate isomerase, EC 5.4.99.3, 1.1.1.86
   (S)-2-Acetolactate <=> 2-Oxo-3-hydroxyisovalerate  (cytosol)
   Genes: 1116187.3.4444.peg

27. ketol-acid reductoisomerase (2,3-dihydroxy-3-methylbutanoate), EC 1.1.1.86
   (R)-2,3-Dihydroxy-3-methylbutanoate + Nicotinamide adenine dinucleotide phosphate <=> 2-Oxo-3-hydroxyisovalerate + proton + Nicotinamide adenine dinucleotide phosphate - reduced  (cytosol)
   Genes: 1116187.3.4444.peg

28. 2-Methylacetyl-CoA thiolase, EC 2.3.1.16
   2-methylacetoacetyl-CoA(4-) + Coenzyme A => Acetyl-CoA + Propanoyl-CoA  (cytosol)
   Genes: ECP030481611_RS23055 or ECP030481611_RS15255

29. Methylmalonyl Coenzyme A Decarboxylase, EC 4.1.1.9
   proton + (S)-methylmalonyl-CoA(5-) => Carbon dioxide + Propanoyl-CoA  (cytosol)
   Genes: ECP030481611_RS18425